A KEGG organism pathway
Organism: Chryseobacterium lactis (Prokaryotes > Bacteria > Bacteroidota > Chryseobacterium) (part 2 of 2)
Derived from the reference map by orthology, which does not show that the pathway is active here.

## Further reactions
* Nitric oxide <=> Nitrous oxide. 2 Nitric oxide + 2 Ferrocytochrome c + 2 H+ <=> Nitrous oxide + 2 Ferricytochrome c + H2O (R00294, EC 1.7.2.5). Catalysed by nitric oxide reductase subunit B: EG342_15415.
* Acetaldehyde <=> Acetate. Acetaldehyde + NAD+ + H2O <=> Acetate + NADH + H+ (R00710, EC 1.2.1.3). Catalysed by aldehyde dehydrogenase (NAD+): EG342_02515, EG342_18010, EG342_19205, EG342_23430.
* Acetaldehyde <=> Acetate. Acetaldehyde + NADP+ + H2O <=> Acetate + NADPH + H+ (R00711, EC 1.2.1.-). Catalysed by aldehyde dehydrogenase: EG342_24245.
* Glycolate <=> Glyoxylate. Glycolate + NAD+ <=> Glyoxylate + NADH + H+ (R00717, EC 1.1.1.26). Catalysed by glyoxylate reductase: EG342_21190.
* Succinate <=> Succinyl-CoA. Succinyl-CoA + Acetate <=> Acetyl-CoA + Succinate (R10343, EC 2.8.3.18). Catalysed by succinyl-CoA:acetate CoA-transferase: EG342_11840.
* Fumarate + Acetoacetate <=> 4-Fumarylacetoacetate. Acetoacetate + Fumarate <=> 4-Fumarylacetoacetate + H2O (R01364, EC 3.7.1.2). Catalysed by fumarylacetoacetase: fahA (EG342_11815).
* (S)-Malate <=> Glyoxylate. (S)-Malate + CoA <=> Acetyl-CoA + H2O + Glyoxylate (R00472, EC 2.3.3.9). Catalysed by malate synthase: aceB (EG342_00820).
* Pyruvate <=> Phosphoenolpyruvate. ATP + Pyruvate <=> ADP + Phosphoenolpyruvate (R00200, EC 2.7.1.40). Catalysed by pyruvate kinase: pyk (EG342_02545).
* Pyruvate <=> Acetyl-CoA. Pyruvate + CoA + NAD+ <=> Acetyl-CoA + CO2 + NADH + H+ (R00209, EC 1.2.1.104). Catalysed by pyruvate dehydrogenase E1 component subunit alpha: pdhA (EG342_16650); pyruvate dehydrogenase E1 component subunit beta: EG342_00585; dihydrolipoyl dehydrogenase: lpdA (EG342_14670), lpdA (EG342_19555), lpdA (EG342_22250); pyruvate dehydrogenase E2 component (dihydrolipoyllysine-residue acetyltransferase): EG342_16655.
* Succinate semialdehyde <=> Succinate. Succinate semialdehyde + NAD+ + H2O <=> Succinate + NADH + H+ (R00713, EC 1.2.1.16). Catalysed by succinate-semialdehyde dehydrogenase / glutarate-semialdehyde dehydrogenase: EG342_02550.
* Succinate semialdehyde <=> Succinate. Succinate semialdehyde + NADP+ + H2O <=> Succinate + NADPH + H+ (R00714, EC 1.2.1.16, 1.2.1.79). Catalysed by succinate-semialdehyde dehydrogenase / glutarate-semialdehyde dehydrogenase: EG342_02550.
* (S)-3-Hydroxybutanoyl-CoA <=> Acetoacetyl-CoA. (S)-3-Hydroxybutanoyl-CoA + NADP+ <=> Acetoacetyl-CoA + NADPH + H+ (R01976, EC 1.1.1.157). Catalysed by 3-hydroxybutyryl-CoA dehydrogenase: EG342_08750, EG342_21225.
* 2-Oxoglutarate <=> Succinyl-CoA. 2-Oxoglutarate + CoA + NAD+ <=> Succinyl-CoA + CO2 + NADH + H+ (R08549, EC 1.2.1.105). Catalysed by 2-oxoglutarate dehydrogenase E1 component: EG342_19240; dihydrolipoyl dehydrogenase: lpdA; 2-oxoglutarate dehydrogenase E2 component (dihydrolipoamide succinyltransferase): EG342_19140, odhB (EG342_19235).
* L-Glutamyl-tRNA(Glu) <=> (S)-4-Amino-5-oxopentanoate. L-Glutamyl-tRNA(Glu) + NADPH + H+ <=> (S)-4-Amino-5-oxopentanoate + tRNA(Glu) + NADP+ (R04109, EC 1.2.1.70). Catalysed by glutamyl-tRNA reductase: hemA (EG342_06360).
* (S)-4-Amino-5-oxopentanoate <=> 5-Aminolevulinate. 5-Aminolevulinate <=> (S)-4-Amino-5-oxopentanoate (R02272, EC 5.4.3.8). Catalysed by glutamate-1-semialdehyde 2,1-aminomutase: hemL (EG342_24360).
* 5-Aminolevulinate <=> Porphobilinogen. 2 5-Aminolevulinate <=> Porphobilinogen + 2 H2O (R00036, EC 4.2.1.24). Catalysed by porphobilinogen synthase: hemB (EG342_25100).
* Porphobilinogen <=> Hydroxymethylbilane. 4 Porphobilinogen + H2O <=> Hydroxymethylbilane + 4 Ammonia (R00084, EC 2.5.1.61). Catalysed by hydroxymethylbilane synthase: EG342_06355.
* Hydroxymethylbilane <=> Uroporphyrinogen III. Hydroxymethylbilane <=> Uroporphyrinogen III + H2O (R03165, EC 4.2.1.75). Catalysed by uroporphyrinogen-III synthase: EG342_06350, EG342_06715.
* Uroporphyrinogen III <=> Precorrin 2. 2 S-Adenosyl-L-methionine + Uroporphyrinogen III <=> 2 S-Adenosyl-L-homocysteine + Precorrin 2 (R03194, EC 2.1.1.107). Catalysed by uroporphyrin-III C-methyltransferase / precorrin-2 dehydrogenase / sirohydrochlorin ferrochelatase: cobA (EG342_18140).
* Precorrin 2 <=> Sirohydrochlorin. Precorrin 2 + NAD+ <=> Sirohydrochlorin + NADH + H+ (R03947, EC 1.3.1.76). Catalysed by uroporphyrin-III C-methyltransferase / precorrin-2 dehydrogenase / sirohydrochlorin ferrochelatase: cobA.
* Isocitrate <=> Glyoxylate. Isocitrate <=> Succinate + Glyoxylate (R00479, EC 4.1.3.1). Catalysed by isocitrate/methylisocitrate lyase: aceA.
* 3-Phospho-D-glycerate <=> 3-Phosphonooxypyruvate. 3-Phospho-D-glycerate + NAD+ <=> 3-Phosphonooxypyruvate + NADH + H+ (R01513, EC 1.1.1.95). Catalysed by D-3-phosphoglycerate dehydrogenase / 2-oxoglutarate reductase: EG342_03785, EG342_14395, EG342_16265.
* D-Glyceraldehyde 3-phosphate <=> 3-Phospho-D-glycerate. D-Glyceraldehyde 3-phosphate + NADP+ + H2O <=> 3-Phospho-D-glycerate + NADPH + H+ (R01058, EC 1.2.1.9). Catalysed by glyceraldehyde-3-phosphate dehydrogenase (NADP+): EG342_21145.
* D-Ribose 5-phosphate <=> 5-Phospho-alpha-D-ribose 1-diphosphate. ATP + D-Ribose 5-phosphate <=> AMP + 5-Phospho-alpha-D-ribose 1-diphosphate (R01049, EC 2.7.6.1). Catalysed by ribose-phosphate pyrophosphokinase: EG342_06325.
* L-Serine <=> O-Acetyl-L-serine. L-Serine + Acetyl-CoA <=> O-Acetyl-L-serine + CoA (R00586, EC 2.3.1.30). Catalysed by serine O-acetyltransferase: EG342_07155, EG342_18130.
* Hydrogen sulfide + O-Acetyl-L-serine <=> Acetate + L-Cysteine. O-Acetyl-L-serine + Hydrogen sulfide <=> L-Cysteine + Acetate (R00897, EC 2.5.1.47). Catalysed by cysteine synthase: cysK (EG342_18135).
* L-Serine <=> 5,10-Methylenetetrahydromethanopterin. L-Serine + 5,6,7,8-Tetrahydromethanopterin <=> 5,10-Methylenetetrahydromethanopterin + Glycine + H2O (R09099, EC 2.1.2.1). Catalysed by glycine hydroxymethyltransferase: EG342_00090.
* 2-Phospho-D-glycerate <=> 3-Phospho-D-glycerate (R01518, EC 5.4.2.11, 5.4.2.12). Catalysed by 2,3-bisphosphoglycerate-dependent phosphoglycerate mutase: EG342_17695; 2,3-bisphosphoglycerate-independent phosphoglycerate mutase: EG342_16480.
* alpha-D-Glucose 6-phosphate <=> beta-D-Fructose 6-phosphate (R02740, EC 5.3.1.9). Catalysed by glucose-6-phosphate isomerase: EG342_04050.
* Homogentisate <=> 4-Maleylacetoacetate. Homogentisate + Oxygen <=> 4-Maleylacetoacetate (R02519, EC 1.13.11.5). Catalysed by homogentisate 1,2-dioxygenase: EG342_11845.
* L-Aspartate 4-semialdehyde <=> (2S,4S)-4-Hydroxy-2,3,4,5-tetrahydrodipicolinate. L-Aspartate 4-semialdehyde + Pyruvate <=> (2S,4S)-4-Hydroxy-2,3,4,5-tetrahydrodipicolinate + H2O (R10147, EC 4.3.3.7). Catalysed by 4-hydroxy-tetrahydrodipicolinate synthase: EG342_10635, EG342_17665.
* 3-Hydroxypimeloyl-CoA <=> 3-Oxopimeloyl-CoA. 3-Hydroxypimeloyl-CoA + NAD+ <=> 3-Oxopimeloyl-CoA + NADH + H+ (R05305, EC 1.1.1.35). Catalysed by 3-hydroxyacyl-CoA dehydrogenase: EG342_16905.
* 3-Oxopimeloyl-CoA <=> Glutaryl-CoA. 3-Oxopimeloyl-CoA + CoA <=> Glutaryl-CoA + Acetyl-CoA (R05586, EC 2.3.1.16). Catalysed by acetyl-CoA acyltransferase: EG342_16895.
* Urea <=> HCO3- + Ammonia. Urea + 2 H2O <=> HCO3- + 2 Ammonia (R13420, EC 3.5.1.5). Catalysed by urease subunit alpha: ureC (EG342_23310); urease subunit beta: ureB (EG342_23315); urease subunit gamma: ureA (EG342_23320).
* Ammonia <=> L-Glutamine. ATP + L-Glutamate + Ammonia <=> ADP + Orthophosphate + L-Glutamine (R00253, EC 6.3.1.2). Catalysed by glutamine synthetase: EG342_06400.
* 3'-Phosphoadenylyl sulfate <=> Adenylyl sulfate. 3'-Phosphoadenylyl sulfate + H2O <=> Adenylyl sulfate + Orthophosphate (R00508, EC 3.1.3.7). Catalysed by bifunctional oligoribonuclease and PAP phosphatase NrnA: EG342_02900.
* O-Succinyl-L-homoserine + Hydrogen sulfide <=> L-Homocysteine + Succinate (R01288, EC 2.5.1.-). Catalysed by O-succinylhomoserine sulfhydrylase: EG342_08285.
* Thiosulfate <=> Sulfite. Thiosulfate + Cyanide ion <=> Sulfite + Thiocyanate (R01931, EC 2.8.1.1). Catalysed by thiosulfate/3-mercaptopyruvate sulfurtransferase: EG342_05980; thiosulfate sulfurtransferase: EG342_04360, EG342_12930.
* UDP-glucose <=> UDP-glucuronate. UDP-glucose + H2O + 2 NAD+ <=> UDP-glucuronate + 2 NADH + 2 H+ (R00286, EC 1.1.1.22). Catalysed by UDPglucose 6-dehydrogenase: EG342_07340.
* Ethanol <=> Acetaldehyde. Ethanol + NADP+ <=> Acetaldehyde + NADPH + H+ (R00746, EC 1.1.1.2). Catalysed by alcohol dehydrogenase (NADP+): EG342_02150.
* Ethanol <=> Acetaldehyde. Ethanol + NAD+ <=> Acetaldehyde + NADH + H+ (R00754, EC 1.1.1.1). Catalysed by alcohol dehydrogenase: EG342_11865.
* D-Fructose 1-phosphate <=> Glycerone phosphate. D-Fructose 1-phosphate <=> Glycerone phosphate + D-Glyceraldehyde (R02568, EC 4.1.2.13). Catalysed by fructose-bisphosphate aldolase, class II: fbaA, EG342_09320; fructose-bisphosphate aldolase, class I: EG342_04505.
* alpha-D-Glucose <=> beta-D-Glucose (R01602, EC 5.1.3.3). Catalysed by aldose 1-epimerase: EG342_03345.
* beta-D-Glucose <=> D-Glucono-1,5-lactone. beta-D-Glucose + NAD+ <=> D-Glucono-1,5-lactone + NADH + H+ (R01520, EC 1.1.1.47). Catalysed by glucose 1-dehydrogenase: EG342_10605.
* D-Glucono-1,5-lactone <=> D-Gluconic acid. D-Glucono-1,5-lactone + H2O <=> D-Gluconic acid (R01519, EC 3.1.1.17). Catalysed by gluconolactonase: EG342_13780.
* beta-D-Glucose <=> D-Glucono-1,5-lactone. beta-D-Glucose + NADP+ <=> D-Glucono-1,5-lactone + NADPH + H+ (R01521, EC 1.1.1.47). Catalysed by glucose 1-dehydrogenase: EG342_10605.
* beta-D-Glucose <=> beta-D-Glucose 6-phosphate. ATP + beta-D-Glucose <=> ADP + beta-D-Glucose 6-phosphate (R01600, EC 2.7.1.2). Catalysed by glucokinase: EG342_13230; glucokinase: EG342_04855, EG342_06620.
* alpha-D-Glucose <=> alpha-D-Glucose 6-phosphate. ATP + alpha-D-Glucose <=> ADP + alpha-D-Glucose 6-phosphate (R01786, EC 2.7.1.2). Catalysed by glucokinase: EG342_13230; glucokinase: EG342_04855, EG342_06620.
* D-Glucose 1-phosphate <=> alpha-D-Glucose 6-phosphate (R00959, EC 5.4.2.2). Catalysed by phosphoglucomutase: EG342_18765.
* myo-Inositol <=> 2,4,6/3,5-Pentahydroxycyclohexanone. myo-Inositol + NAD+ <=> 2,4,6/3,5-Pentahydroxycyclohexanone + NADH + H+ (R01183, EC 1.1.1.18). Catalysed by myo-inositol 2-dehydrogenase / D-chiro-inositol 1-dehydrogenase: iolG (EG342_09285), EG342_09310.
* 2,4,6/3,5-Pentahydroxycyclohexanone <=> 3D-3,5/4-Trihydroxycyclohexane-1,2-dione. 2,4,6/3,5-Pentahydroxycyclohexanone <=> 3D-3,5/4-Trihydroxycyclohexane-1,2-dione + H2O (R02782, EC 4.2.1.44). Catalysed by inosose dehydratase: iolE (EG342_09315).
* 3D-3,5/4-Trihydroxycyclohexane-1,2-dione <=> 5-Deoxy-D-glucuronate. 3D-3,5/4-Trihydroxycyclohexane-1,2-dione + H2O <=> 5-Deoxy-D-glucuronate (R08603, EC 3.7.1.22). Catalysed by 3D-(3,5/4)-trihydroxycyclohexane-1,2-dione acylhydrolase (decyclizing): iolD (EG342_09295).
* 5-Deoxy-D-glucuronate <=> 2-Deoxy-5-keto-D-gluconic acid (R08503, EC 5.3.1.30). Catalysed by 5-deoxy-glucuronate isomerase: iolB (EG342_09305).
* 2-Deoxy-5-keto-D-gluconic acid <=> 2-Deoxy-5-keto-D-gluconic acid 6-phosphate. 2-Deoxy-5-keto-D-gluconic acid + ATP <=> 2-Deoxy-5-keto-D-gluconic acid 6-phosphate + ADP (R05661, EC 2.7.1.92). Catalysed by 5-dehydro-2-deoxygluconokinase: iolC (EG342_09300).
* Cholesterol <=> Cholest-4-en-3-one. Cholesterol + Oxygen <=> Cholest-4-en-3-one + Hydrogen peroxide (R01459, EC 1.1.3.6). Catalysed by cholesterol oxidase: EG342_10590.
* Pyridoxamine <=> Pyridoxal. Pyridoxamine + H2O + Oxygen <=> Pyridoxal + Ammonia + Hydrogen peroxide (R01710, EC 1.4.3.5). Catalysed by pyridoxamine 5'-phosphate oxidase: pdxH (EG342_00525).
* Pyridoxine <=> Pyridoxal. Pyridoxine + Oxygen <=> Pyridoxal + Hydrogen peroxide (R01711, EC 1.4.3.5). Catalysed by pyridoxamine 5'-phosphate oxidase: pdxH.
* L-Homoserine <=> O-Phospho-L-homoserine. ATP + L-Homoserine <=> ADP + O-Phospho-L-homoserine (R01771, EC 2.7.1.39). Catalysed by homoserine kinase: EG342_01280.
* O-Phospho-L-homoserine <=> L-Threonine. O-Phospho-L-homoserine + H2O <=> L-Threonine + Orthophosphate (R01466, EC 4.2.3.1). Catalysed by threonine synthase: EG342_01285.
* L-Threonine <=> Glycine. L-Threonine <=> Glycine + Acetaldehyde (R00751, EC 4.1.2.48). Catalysed by threonine aldolase: EG342_18545.
* L-Homoserine <=> L-Aspartate 4-semialdehyde. L-Homoserine + NAD+ <=> L-Aspartate 4-semialdehyde + NADH + H+ (R01773, EC 1.1.1.3). Catalysed by bifunctional aspartokinase / homoserine dehydrogenase 1: EG342_01275, EG342_08280.
* L-Homoserine <=> L-Aspartate 4-semialdehyde. L-Homoserine + NADP+ <=> L-Aspartate 4-semialdehyde + NADPH + H+ (R01775, EC 1.1.1.3). Catalysed by bifunctional aspartokinase / homoserine dehydrogenase 1: EG342_01275, EG342_08280.
* L-Homoserine <=> O-Succinyl-L-homoserine. Succinyl-CoA + L-Homoserine <=> CoA + O-Succinyl-L-homoserine (R01777, EC 2.3.1.46). Catalysed by homoserine O-acetyltransferase/O-succinyltransferase: EG342_08275.
* Pectate <=> Digalacturonate. Pectate + H2O <=> Digalacturonate + Pectate (R02360, EC 3.2.1.15). Catalysed by polygalacturonase: EG342_09700.
* epsilon-Caprolactone <=> 6-Hydroxyhexanoic acid. epsilon-Caprolactone + H2O <=> 6-Hydroxyhexanoic acid (R03751, EC 3.1.1.17). Catalysed by gluconolactonase: EG342_13780.
* LL-2,6-Diaminoheptanedioate <=> meso-2,6-Diaminoheptanedioate (R02735, EC 5.1.1.7). Catalysed by diaminopimelate epimerase: EG342_14730.
* meso-2,6-Diaminoheptanedioate <=> L-Lysine. meso-2,6-Diaminoheptanedioate <=> L-Lysine + CO2 (R00451, EC 4.1.1.20). Catalysed by diaminopimelate decarboxylase: lysA (EG342_04340).
* D-Allose 6-phosphate <=> D-Allulose 6-phosphate (R09030, EC 5.3.1.6). Catalysed by ribose 5-phosphate isomerase B: rpiB.
* 3-Hydroxy-3-(4-methylpent-3-en-1-yl)glutaryl-CoA <=> 7-Methyl-3-oxo-6-octenoyl-CoA. 3-Hydroxy-3-(4-methylpent-3-en-1-yl)glutaryl-CoA <=> 7-Methyl-3-oxo-6-octenoyl-CoA + Acetate (R08090, EC 4.1.3.4). Catalysed by hydroxymethylglutaryl-CoA lyase: EG342_05975.
* 7-Methyl-3-oxo-6-octenoyl-CoA <=> 5-Methylhex-4-enoyl-CoA + Acetyl-CoA. 7-Methyl-3-oxo-6-octenoyl-CoA + CoA <=> 5-Methylhex-4-enoyl-CoA + Acetyl-CoA (R08091, EC 2.3.1.16). Catalysed by acetyl-CoA acyltransferase: EG342_16895.
* 5-Methyl-3-oxo-4-hexenoyl-CoA <=> 3-Methylcrotonyl-CoA. 5-Methyl-3-oxo-4-hexenoyl-CoA + CoA <=> 3-Methylcrotonyl-CoA + Acetyl-CoA (R08095, EC 2.3.1.16). Catalysed by acetyl-CoA acyltransferase: EG342_16895.
* O-Phospho-L-serine <=> 3-Phosphonooxypyruvate. O-Phospho-L-serine + 2-Oxoglutarate <=> 3-Phosphonooxypyruvate + L-Glutamate (R04173, EC 2.6.1.52). Catalysed by phosphoserine aminotransferase: serC (EG342_16270).
* 2,3,4,5-Tetrahydrodipicolinate <=> (2S,4S)-4-Hydroxy-2,3,4,5-tetrahydrodipicolinate. 2,3,4,5-Tetrahydrodipicolinate + NAD+ + H2O <=> (2S,4S)-4-Hydroxy-2,3,4,5-tetrahydrodipicolinate + NADH + H+ (R04198, EC 1.17.1.8). Catalysed by 4-hydroxy-tetrahydrodipicolinate reductase: EG342_06820, dapB (EG342_12615).
* 2,3,4,5-Tetrahydrodipicolinate <=> (2S,4S)-4-Hydroxy-2,3,4,5-tetrahydrodipicolinate. 2,3,4,5-Tetrahydrodipicolinate + NADP+ + H2O <=> (2S,4S)-4-Hydroxy-2,3,4,5-tetrahydrodipicolinate + NADPH + H+ (R04199, EC 1.17.1.8). Catalysed by 4-hydroxy-tetrahydrodipicolinate reductase: EG342_06820, dapB.
* 2,3,4,5-Tetrahydrodipicolinate <=> N-Succinyl-2-L-amino-6-oxoheptanedioate. Succinyl-CoA + 2,3,4,5-Tetrahydrodipicolinate + H2O <=> CoA + N-Succinyl-2-L-amino-6-oxoheptanedioate (R04365, EC 2.3.1.117). Catalysed by 2,3,4,5-tetrahydropyridine-2,6-dicarboxylate N-succinyltransferase: EG342_17220.
* N-Succinyl-LL-2,6-diaminoheptanedioate <=> N-Succinyl-2-L-amino-6-oxoheptanedioate. N-Succinyl-LL-2,6-diaminoheptanedioate + 2-Oxoglutarate <=> N-Succinyl-2-L-amino-6-oxoheptanedioate + L-Glutamate (R04475, EC 2.6.1.17). Catalysed by acetylornithine/N-succinyldiaminopimelate aminotransferase: EG342_00550, EG342_14915.
* Chloroacetaldehyde <=> Chloroacetic acid. Chloroacetaldehyde + NAD+ + H2O <=> Chloroacetic acid + NADH + H+ (R05286, EC 1.2.1.3). Catalysed by aldehyde dehydrogenase (NAD+): EG342_02515, EG342_18010, EG342_19205, EG342_23430.
* trans-3-Chloro-2-propene-1-ol <=> trans-3-Chloroallyl aldehyde. trans-3-Chloro-2-propene-1-ol + NAD+ <=> trans-3-Chloroallyl aldehyde + NADH + H+ (R05233, EC 1.1.1.1). Catalysed by alcohol dehydrogenase: EG342_11865.
* trans-3-Chloroallyl aldehyde <=> trans-3-Chloroacrylic acid. trans-3-Chloroallyl aldehyde + H2O <=> trans-3-Chloroacrylic acid + 2 H+ (R05237, EC 1.2.1.3). Catalysed by aldehyde dehydrogenase (NAD+): EG342_02515, EG342_18010, EG342_19205, EG342_23430.
* cis-3-Chloro-2-propene-1-ol <=> cis-3-Chloroallyl aldehyde. cis-3-Chloro-2-propene-1-ol + NAD+ <=> cis-3-Chloroallyl aldehyde + NADH + H+ (R05234, EC 1.1.1.1). Catalysed by alcohol dehydrogenase: EG342_11865.
* cis-3-Chloroallyl aldehyde <=> cis-3-Chloroacrylic acid. cis-3-Chloroallyl aldehyde + H2O <=> cis-3-Chloroacrylic acid + 2 H+ (R05238, EC 1.2.1.3). Catalysed by aldehyde dehydrogenase (NAD+): EG342_02515, EG342_18010, EG342_19205, EG342_23430.
* Benzoylacetyl-CoA <=> Benzoyl-CoA. Benzoylacetyl-CoA + CoA <=> Benzoyl-CoA + Acetyl-CoA (R05506, EC 2.3.1.16). Catalysed by acetyl-CoA acyltransferase: EG342_16895.
* 1-Hydroxymethylnaphthalene <=> 1-Naphthaldehyde. 1-Hydroxymethylnaphthalene + NAD+ <=> 1-Naphthaldehyde + NADH + H+ (R06917, EC 1.1.1.1). Catalysed by alcohol dehydrogenase: EG342_11865.
* (2-Naphthyl)methanol <=> 2-Naphthaldehyde. (2-Naphthyl)methanol + NAD+ <=> 2-Naphthaldehyde + NADH + H+ (R06927, EC 1.1.1.1). Catalysed by alcohol dehydrogenase: EG342_11865.
* L-Fucono-1,5-lactone <=> L-Fuconate. L-Fucono-1,5-lactone + H2O <=> L-Fuconate (R10689, EC 3.1.1.120). Catalysed by L-fucono-1,5-lactonase: EG342_24650.
* 1D-chiro-Inositol <=> 1-Keto-D-chiro-inositol. 1D-chiro-Inositol + NAD+ <=> 1-Keto-D-chiro-inositol + NADH + H+ (R09951, EC 1.1.1.369). Catalysed by myo-inositol 2-dehydrogenase / D-chiro-inositol 1-dehydrogenase: iolG, EG342_09310.
* beta-L-Fucopyranose <=> L-Fucono-1,5-lactone. beta-L-Fucopyranose + NADP+ <=> L-Fucono-1,5-lactone + NADPH + H+ (R13105, EC 1.1.1.435). Catalysed by L-fucose dehydrogenase: EG342_24645.
* 2-Aminoethylphosphonate <=> Phosphonoacetaldehyde. 2-Aminoethylphosphonate + Oxygen + H2O <=> Phosphonoacetaldehyde + Ammonia + Hydrogen peroxide (R13389, EC 1.5.3.27). Catalysed by 2-(methylaminoethyl)phosphonate oxidase: EG342_05055.
* 3,24-Dioxocholest-4-en-26-oyl-CoA <=> 3-Oxochol-4-en-24-oyl-CoA. 3,24-Dioxocholest-4-en-26-oyl-CoA + CoA <=> 3-Oxochol-4-en-24-oyl-CoA + Propanoyl-CoA (R13467, EC 2.3.1.16). Catalysed by acetyl-CoA acyltransferase: EG342_16895.
* 3,22-Dioxochol-4-en-24-oyl-CoA <=> 3-Oxopregnene-20-carboxyl-CoA. 3,22-Dioxochol-4-en-24-oyl-CoA + CoA <=> 3-Oxopregnene-20-carboxyl-CoA + Acetyl-CoA (R13471, EC 2.3.1.16). Catalysed by acetyl-CoA acyltransferase: EG342_16895.
* 3-[(3aS,4S,5R,7aS)-5-Hydroxy-7a-methyl-1-oxooctahydro-1H-inden-4-yl]-3-oxopropanoyl-CoA <=> (3aS,4S,5R,7aS)-5-Hydroxy-7a-methyl-1-oxooctahydro-1H-indene-4-carboxyl-CoA + Acetyl-CoA. 3-[(3aS,4S,5R,7aS)-5-Hydroxy-7a-methyl-1-oxooctahydro-1H-inden-4-yl]-3-oxopropanoyl-CoA + CoA <=> (3aS,4S,5R,7aS)-5-Hydroxy-7a-methyl-1-oxooctahydro-1H-indene-4-carboxyl-CoA + Acetyl-CoA (R13479, EC 2.3.1.16). Catalysed by acetyl-CoA acyltransferase: EG342_16895.
* 9-Carboxy-6-methyl-3,7-dioxononanoyl-CoA <=> 7-Carboxy-4-methyl-5-oxoheptanoyl-CoA. 9-Carboxy-6-methyl-3,7-dioxononanoyl-CoA + CoA <=> 7-Carboxy-4-methyl-5-oxoheptanoyl-CoA + Acetyl-CoA (R13483, EC 2.3.1.16). Catalysed by acetyl-CoA acyltransferase: EG342_16895.

## Other genes on the map
* EG342_24655: L-rhamnose mutarotase [K29028; EC 5.1.3.29]

This pathway is Microbial metabolism in diverse environments - Chryseobacterium lactis.
KEGG pathway clac01120

## Modules complete in this genome
* Pentose phosphate pathway (Pentose phosphate cycle) (M00004)
* Pentose phosphate pathway, oxidative phase, glucose-6P => ribulose-5P (M00006)
* Pentose phosphate pathway, non-oxidative phase, fructose-6P => ribose-5P (M00007)
* CAM (Crassulacean acid metabolism), dark (M00168)
* Methylcitrate cycle (M00982)

## Related pathways
* Glycolysis / Gluconeogenesis; Citrate cycle (TCA cycle); Pentose phosphate pathway; Fructose and mannose metabolism; Ascorbate and aldarate metabolism; Purine metabolism; Glycine, serine and threonine metabolism; Lysine biosynthesis; Lysine degradation; Tyrosine metabolism; Phenylalanine metabolism; Benzoate degradation; Inositol phosphate metabolism; Pyruvate metabolism; Chloroalkane and chloroalkene degradation; Naphthalene degradation; Glyoxylate and dicarboxylate metabolism; Styrene degradation; Methane metabolism; Vitamin B6 metabolism; Nicotinate and nicotinamide metabolism; Pinene, camphor and geraniol degradation; Nitrogen metabolism; Sulfur metabolism
